One subsystem of SRR9274759.asm1 (Gibbons-Lab/2021_microbiome_course_data), a genome-scale metabolic model of an organism or community that the file does not name: 10 reactions and 5 genes.
The model file names no subsystems; reactions are grouped by the subsystem or pathway that their identifiers have in BiGG, VMH, KEGG or MetaCyc, so a group may be only a fragment of its pathway.

- N-Acetyl-D-mannosamine + H2O + Phosphoenolpyruvate <=> N-Acetylneuraminate + Phosphate in the cytosol. N-Acetylneuraminate pyruvate-lyase (EC 2.5.1.56), no gene assigned.
- H2O + Two linked disacharide pentapeptide and tripeptide murein units (uncrosslinked, middle of chain) => D-Alanine + Two linked disacharide tetrapeptide and tripeptide murein units (uncrosslinked, middle of chain) in the periplasm. Murein D,D-carboxypeptidase (murein5p3p) (periplasm) (EC 3.4.16.4), no gene assigned.
- 2 Undecaprenyl-diphospho-N-acetylmuramoyl-(N-acetylglucosamine)-L-ala-D-glu-meso-2,6-diaminopimeloyl-D-ala-D-ala [cytosol] => 2 H+ [cytosol] + Two linked disacharide pentapeptide murein units (uncrosslinked, middle of chain) [periplasm] + 2 Undecaprenyl diphosphate [cytosol]. Murein polymerizing transglycosylase, encoded by k141_83_44 or k141_86_34 or k141_86_44 or (k141_83_40 and k141_83_44) or (k141_83_44 and k141_86_34) or (k141_83_44 and k141_86_44).
- Two linked disacharide pentapeptide murein units (uncrosslinked, middle of chain) => D-Alanine + Two disacharide linked murein units, pentapeptide crosslinked tetrapeptide (A2pm->D-ala) (middle of chain) in the periplasm. Murein crosslinking transpeptidase 1A:(A2pm->D-ala) (periplasm), encoded by k141_43_24 or k141_83_40 or k141_86_34 or k141_86_44.
- H2O + Two disacharide linked murein units, pentapeptide crosslinked tetrapeptide (A2pm->D-ala) (middle of chain) => D-Alanyl-D-alanine + Two disacharide linked murein units, tripeptide crosslinked tetrapeptide (A2pm->D-ala) (middle of chain) in the periplasm. Murein L,D-carboxypeptidase (murein5px4p) (periplasm) (EC 3.4.17.13), no gene assigned.
- Two linked disacharide pentapeptide murein units (uncrosslinked, middle of chain) => D-Alanyl-D-alanine + Two disacharide linked murein units, pentapeptide corsslinked tripeptide (A2pm->A2pm) (middle of chain) in the periplasm. Murein crosslinking transpeptidase 1B:(A2pm->A2pm) (periplasm), encoded by k141_43_24 or k141_83_40 or k141_86_34 or k141_86_44.
- H2O + Two disacharide linked murein units, pentapeptide corsslinked tripeptide (A2pm->A2pm) (middle of chain) => D-Alanyl-D-alanine + Two disacharide linked murein units, tripeptide crosslinked tripeptide (A2pm->A2pm) (middle of chain) in the periplasm. Murein L,D-carboxypeptidase (murein5px3p) (periplasm) (EC 3.4.17.13), no gene assigned.
- Two linked disacharide pentapeptide murein units (uncrosslinked, middle of chain) [periplasm] + Undecaprenyl-diphospho-N-acetylmuramoyl-(N-acetylglucosamine)-L-ala-D-glu-meso-2,6-diaminopimeloyl-D-ala-D-ala [cytosol] => H+ [cytosol] + Three linked disacharide pentapeptide murein units (uncrosslinked, middle of chain) [periplasm] + Undecaprenyl diphosphate [cytosol]. Murein polymerizing transglycosylase 2 (three linked units), encoded by k141_83_44 or k141_86_34 or k141_86_44 or (k141_83_40 and k141_83_44) or (k141_83_44 and k141_86_34) or (k141_83_44 and k141_86_44).
- Three linked disacharide pentapeptide murein units (uncrosslinked, middle of chain) => 2 D-Alanine + Three disacharide linked murein units (pentapeptide crosslinked tetrapeptide (A2pm->D-ala) tetrapeptide corsslinked tetrapeptide (A2pm->D-ala)) (middle of chain) in the periplasm. Murein crosslinking transpeptidase 1A:(A2pm->D-ala) (periplasm), encoded by k141_43_24 or k141_83_40 or k141_86_34 or k141_86_44.
- H2O + Three disacharide linked murein units (pentapeptide crosslinked tetrapeptide (A2pm->D-ala) tetrapeptide corsslinked tetrapeptide (A2pm->D-ala)) (middle of chain) => D-Alanine + Three disacharide linked murein units (tetrapeptide crosslinked tetrapeptide (A2pm->D-ala) & tetrapeptide corsslinked tetrapeptide (A2pm->D-ala)) (middle of chain) in the periplasm. Murein D,D-carboxypeptidase (murein5px4px4p) (periplasm) (EC 3.4.16.4), no gene assigned.

Subsystem: Murein Biosynthesis